One subsystem of 1848903.5 (emmamglass/ProbioticsAndWomensHealth), a genome-scale metabolic model of Capnocytophaga canis: 8 reactions and 12 genes.
The model file names no subsystems; reactions are grouped by the subsystem or pathway that their identifiers have in BiGG, VMH, KEGG or MetaCyc, so a group may be only a fragment of its pathway.
Identifiers like caph:CGC49_07860 are KEGG genes, often of other species, which seem to stand in for this genome's matching genes.

1. S-adenosylmethioninamine:cadaverine 3-aminopropyltransferase, EC 2.5.1.16
   Cadaverine + S-Adenosylmethioninamine <-> Aminopropylcadaverine + H+ + 5-Methylthioadenosine  (cytosol)
   Genes: caph:CGC49_07860

2. (5-Glutamyl)-peptide:amino-acid 5-glutamyltransferase, EC 2.3.2.2
   R-S-Glutathione + H2O <-> R-S-Cysteinylglycine + L-Glutamate  (cytosol)
   Genes: caph:CGC49_02255

3. Glutathione Gamma-Glutamylaminopeptidase, EC 2.3.2.2, 3.4.19.13
   H2O + GSH <-> L-Glutamate + Cys-Gly  (cytosol)
   Genes: caph:CGC49_02255

4. L-cysteinylglycine dipeptidase, EC 3.4.11.1, 3.4.11.2, 3.4.11.23
   Cys-Gly + H2O <-> L-Cysteine + Glycine  (cytosol)
   Genes: asx:CDL62_03600 or nco:AAW31_09975 or aman:B6F84_01455 or capq:CGC52_06785 or capq:CGC52_08905 or marb:CJ263_20655 or nur:ATY38_14835 or capq:CGC52_07555

5. Cytosol Aminopeptidase, EC 3.4.11.1, 3.4.11.2, 3.4.11.23
   R-S-Cysteinylglycine + H2O <-> R-S-Alanine + Glycine  (cytosol)
   Genes: asx:CDL62_03600 or nco:AAW31_09975 or aman:B6F84_01455 or capq:CGC52_06785 or capq:CGC52_08905 or marb:CJ263_20655 or nur:ATY38_14835 or capq:CGC52_07555

6. Glutathione:L-Amino-Acid 5-Glutamyltransferase, EC 2.3.2.2
   L-Amino acid + GSH <-> (5-L-Glutamyl)-L-amino acid + Cys-Gly  (cytosol)
   Genes: caph:CGC49_02255

7. GLUTATHIONE PEROXIDASE 6, EC 1.11.1.9
   H2O2 + 2 GSH -> 2 H2O + Oxidized glutathione  (cytosol)
   Genes: caph:CGC49_02110

8. Isocitrate Dehydrogenase (Nadp+), EC 1.1.1.42
   NADP + Isocitrate -> NADPH + CO2 + 2-Oxoglutarate  (cytosol)
   Genes: caph:CGC49_07865

Genes: asx:CDL62_03600, nco:AAW31_09975, aman:B6F84_01455, capq:CGC52_06785, capq:CGC52_08905, marb:CJ263_20655, nur:ATY38_14835, capq:CGC52_07555, caph:CGC49_07860, caph:CGC49_02255, caph:CGC49_02110, caph:CGC49_07865

Subsystem: Glutathione metabolism